Pathway: Biotin metabolism - Trypanosoma brucei gambiense
KEGG pathway tbg00780
Organism: Trypanosoma brucei gambiense (Eukaryotes > Protists > Euglenozoa > Kinetoplasts)
The steps and any description are KEGG's general ones. This genome's genes are matched to them by orthology.
Class: Metabolism > Metabolism of cofactors and vitamins

[Reactions]
  Malonyl-[acp] methyl ester => 3-Ketoglutaryl-[acp] methyl ester. Malonyl-[acp] methyl ester + Malonyl-[acyl-carrier protein] <=> 3-Ketoglutaryl-[acp] methyl ester + CO2 + Acyl-carrier protein (R10115, EC 2.3.1.179). Catalysed by 3-oxoacyl-[acyl-carrier-protein] synthase II: TbgDal_II2150.
  3-Ketoglutaryl-[acp] methyl ester => 3-Hydroxyglutaryl-[acp] methyl ester. 3-Ketoglutaryl-[acp] methyl ester + NADPH + H+ <=> 3-Hydroxyglutaryl-[acp] methyl ester + NADP+ (R10116, EC 1.1.1.100). Catalysed by 3-oxoacyl-[acyl-carrier protein] reductase: TbgDal_II3240.
  Glutaryl-[acp] methyl ester => 3-Ketopimeloyl-[acp] methyl ester. Glutaryl-[acp] methyl ester + Malonyl-[acyl-carrier protein] <=> 3-Ketopimeloyl-[acp] methyl ester + CO2 + Acyl-carrier protein (R10119, EC 2.3.1.179). Catalysed by 3-oxoacyl-[acyl-carrier-protein] synthase II: TbgDal_II2150.
  3-Ketopimeloyl-[acp] methyl ester => 3-Hydroxypimeloyl-[acp] methyl ester. 3-Ketopimeloyl-[acp] methyl ester + NADPH + H+ <=> 3-Hydroxypimeloyl-[acp] methyl ester + NADP+ (R10120, EC 1.1.1.100). Catalysed by 3-oxoacyl-[acyl-carrier protein] reductase: TbgDal_II3240.
  Biotin => Biotinyl-5'-AMP. ATP + Biotin <=> Diphosphate + Biotinyl-5'-AMP (R01074, EC 6.3.4.15). Catalysed by BirA family transcriptional regulator, biotin operon repressor / biotin---[acetyl-CoA-carboxylase] ligase: TbgDal_XI11300.
  Biotinyl-5'-AMP => Holo-[carboxylase]. Biotinyl-5'-AMP + Apo-[carboxylase] <=> AMP + Holo-[carboxylase] (R05145, EC 6.3.4.15). Catalysed by BirA family transcriptional regulator, biotin operon repressor / biotin---[acetyl-CoA-carboxylase] ligase: TbgDal_XI11300.
